Cardiolipin Biosynthesis CL(18:1(9Z)/22:5(7Z,10Z,13Z,16Z,19Z)/18:4(6Z,9Z,12Z,15Z)/16:1(9Z)) (SMP0293619)

Organism: Mus musculus
Category: Metabolite Pathway / Metabolic

Summary:
Cardiolipin (CL) is an important component of the inner mitochondrial membrane where it constitutes about 20% of the total lipid composition. It is essential for the optimal function of numerous enzymes that are involved in mitochondrial energy metabolism (Wikipedia). Cardiolipin biosynthesis occurs mainly in the mitochondria, but there also exists an alternative synthesis route for CDP-diacylglycerol that takes place in the endoplasmic reticulum. This second route may supplement this pathway. All membrane-localized enzymes are coloured dark green in the image. First, dihydroxyacetone phosphate (or glycerone phosphate) from glycolysis is used by the cytosolic enzyme glycerol-3-phosphate dehydrogenase [NAD(+)] to synthesize sn-glycerol 3-phosphate. Second, the mitochondrial outer membrane enzyme glycerol-3-phosphate acyltransferase esterifies an acyl-group to the sn-1 position of sn-glycerol 3-phosphate to form 1-acyl-sn-glycerol 3-phosphate (lysophosphatidic acid or LPA). Third, the enzyme 1-acyl-sn-glycerol-3-phosphate acyltransferase converts LPA into phosphatidic acid (PA or 1,2-diacyl-sn-glycerol 3-phosphate) by esterifying an acyl-group to the sn-2 position of the glycerol backbone. PA is then transferred to the inner mitochondrial membrane to continue cardiolipin synthesis. Fourth, magnesium-dependent phosphatidate cytidylyltransferase catalyzes the conversion of PA into CDP-diacylglycerol. Fifth, CDP-diacylglycerol--glycerol-3-phosphate 3-phosphatidyltransferase synthesizes phosphatidylglycerophosphate (PGP). Sixth, phosphatidylglycerophosphatase and protein-tyrosine phosphatase dephosphorylates PGP to form phosphatidylglycerol (PG). Last, cardiolipin synthase catalyzes the synthesis of cardiolipin by transferring a phosphatidyl group from a second CDP-diacylglycerol to PG. It requires a divalent metal cation cofactor.

Reactions among these elements:
1. Dihydroxyacetone phosphate + NADH => Glycerol 3-phosphate + NAD; catalysed by Glycerol-3-phosphate dehydrogenase [NAD(+)], cytoplasmic (Gpd1)
2. Oleoyl-CoA + Glycerol 3-phosphate => Coenzyme A + LysoPA(18:1(9Z)/0:0); catalysed by Glycerol-3-phosphate acyltransferase (Gpam), glycerol-3-phosphate acyltransferase
3. LysoPA(18:1(9Z)/0:0) + Clupanodonoyl-CoA => PA(18:1(9Z)/22:5(7Z,10Z,13Z,16Z,19Z)) + Coenzyme A; catalysed by 1-Acyl-sn-glycerol-3-phosphate acyltransferase epsilon (Agpat5)
4. Cytidine triphosphate + PA(18:1(9Z)/22:5(7Z,10Z,13Z,16Z,19Z)) => Pyrophosphate + CDP-DG(18:1(9Z)/22:5(7Z,10Z,13Z,16Z,19Z)); catalysed by Phosphatidate cytidylyltransferase 2 (Cds2)
5. CDP-DG(18:1(9Z)/22:5(7Z,10Z,13Z,16Z,19Z)) + Glycerol 3-phosphate => PGP(18:1(9Z)/22:5(7Z,10Z,13Z,16Z,19Z)) + Cytidine monophosphate; catalysed by CDP-diacylglycerol--glycerol-3-phosphate 3-phosphatidyltransferase, mitochondrial (Pgs1)

Proteins:
Glycerol-3-phosphate dehydrogenase [NAD(+)], cytoplasmic (Gpd1, P13707); Glycerol-3-phosphate dehydrogenase [NAD(+)], cytoplasmic (Gpd1, Q5DTS5); 1-Acyl-sn-glycerol-3-phosphate acyltransferase epsilon (Agpat5, Q9D1E8); 1-acyl-sn-glycerol-3-phosphate acyltransferase epsilon (Agpat5, Q8CGN6); Phosphatidate cytidylyltransferase 2 (Cds2, Q99L43); Phosphatidate cytidylyltransferase 2 (Cds2, Q6NSU1); CDP-diacylglycerol--glycerol-3-phosphate 3-phosphatidyltransferase, mitochondrial (Pgs1, Q8BHF7); CDP-diacylglycerol--glycerol-3-phosphate 3-phosphatidyltransferase, mitochondrial (Pgs1, Q8R4R7); Phosphatidylglycerophosphatase and protein-tyrosine phosphatase 1 (Ptpmt1, Q66GT5); Phosphatidylglycerophosphatase and protein-tyrosine phosphatase 1 (Ptpmt1, Q9D622); Glycerol-3-phosphate acyltransferase; Cardiolipin synthase

Genes in the diagram:
Gpam, Crls1

Metabolites:
CDP-DG(18:1(9Z)/22:5(7Z,10Z,13Z,16Z,19Z)); Clupanodonoyl-CoA; Coenzyme A; Cytidine monophosphate; Cytidine triphosphate; Dihydroxyacetone phosphate; Glycerol 3-phosphate; Hydrogen Ion; LysoPA(18:1(9Z)/0:0); NAD; NADH; Oleoyl-CoA; PA(18:1(9Z)/22:5(7Z,10Z,13Z,16Z,19Z)); PG(16:0/16:0); PGP(18:1(9Z)/22:5(7Z,10Z,13Z,16Z,19Z)); Phosphate; Pyrophosphate; Water

References:
PMID 3027100, PMID 3755721, PMID 3015943, PMID 1721057, PMID 16682971, PMID 16141072